A KEGG organism pathway
Organism: Chryseobacterium sp. 3008163 (Prokaryotes > Bacteria > Bacteroidota > Chryseobacterium)
The steps and any description are KEGG's general ones. This genome's genes are matched to them by orthology.
Only part of this genome's gene assignments is listed here.

[Reaction sequence 1 (genes listed for only part of it)]
1) Acetyl-CoA => Pyruvate. Reaction R01196 or R10866.
2) Pyruvate => Phosphoenolpyruvate. ATP + Pyruvate + H2O <=> AMP + Phosphoenolpyruvate + Orthophosphate (R00199, EC 2.7.9.2). Catalysed by pyruvate, water dikinase: EAG08_02620.
3) Phosphoenolpyruvate => Oxaloacetate. Orthophosphate + Oxaloacetate <=> H2O + Phosphoenolpyruvate + CO2 (R00345, EC 4.1.1.31). Catalysed by phosphoenolpyruvate carboxylase: EAG08_02450.
4) Oxaloacetate => (S)-Malate. (S)-Malate + NAD+ <=> Oxaloacetate + NADH + H+ (R00342, EC 1.1.1.37). Catalysed by malate dehydrogenase: EAG08_05700.
5) (S)-Malate <=> Fumarate. (S)-Malate <=> Fumarate + H2O (R01082, EC 4.2.1.2). Catalysed by fumarate hydratase, class I: EAG08_12360; fumarate hydratase, class II: fumC (EAG08_12355).
6) Fumarate <=> Succinate. Reaction R02164 or R00402.
7) Succinate => Succinyl-CoA. ATP + Succinate + CoA <=> ADP + Orthophosphate + Succinyl-CoA (R00405, EC 6.2.1.5). Catalysed by succinyl-CoA synthetase alpha subunit: sucD (EAG08_05965); succinyl-CoA synthetase beta subunit: EAG08_07665.
8) Succinyl-CoA => 2-Oxoglutarate. Reaction R01197.
9) 2-Oxoglutarate => Isocitrate. Isocitrate + NADP+ <=> 2-Oxoglutarate + CO2 + NADPH + H+ (R00267, EC 1.1.1.42). Catalysed by isocitrate dehydrogenase: EAG08_18390.
10) Isocitrate => cis-Aconitate. Isocitrate <=> cis-Aconitate + H2O (R01900, EC 4.2.1.3). Catalysed by aconitate hydratase 2 / 2-methylisocitrate dehydratase: EAG08_12770; aconitate hydratase A / 2-methylisocitrate dehydratase: EAG08_12765.
11) cis-Aconitate => Citrate. Citrate <=> cis-Aconitate + H2O (R01325, EC 4.2.1.3). Catalysed by aconitate hydratase 2 / 2-methylisocitrate dehydratase: EAG08_12770; aconitate hydratase A / 2-methylisocitrate dehydratase: EAG08_12765.
12) Citrate => (3S)-Citryl-CoA. Reaction R01322.
13) (3S)-Citryl-CoA => Oxaloacetate + Acetyl-CoA. Reaction R00354.

[Further reactions]
  Acetyl-CoA => Malonyl-CoA. ATP + Acetyl-CoA + HCO3- <=> ADP + Orthophosphate + Malonyl-CoA (R00742, EC 6.4.1.2). Catalysed by acetyl-CoA carboxylase, biotin carboxylase subunit: accC (EAG08_13590); acetyl-CoA carboxylase carboxyl transferase subunit alpha: EAG08_13545; acetyl-CoA carboxylase carboxyl transferase subunit beta: accD (EAG08_10815); acetyl-CoA carboxylase biotin carboxyl carrier protein: accB (EAG08_13595).
  (R)-Methylmalonyl-CoA <=> Succinyl-CoA (R00833, EC 5.4.99.2). Catalysed by methylmalonyl-CoA mutase: EAG08_12395, EAG08_19690.
  Acetoacetyl-CoA => Acetyl-CoA. 2 Acetyl-CoA <=> CoA + Acetoacetyl-CoA (R00238, EC 2.3.1.9). Catalysed by acetyl-CoA C-acetyltransferase: EAG08_01920, EAG08_01930, EAG08_19775.
  10-Formyltetrahydrofolate => 5,10-Methenyltetrahydrofolate. 5,10-Methenyltetrahydrofolate + H2O <=> 10-Formyltetrahydrofolate + H+ (R01655, EC 3.5.4.9). Catalysed by methylenetetrahydrofolate dehydrogenase (NADP+) / methenyltetrahydrofolate cyclohydrolase: EAG08_12515.
  5,10-Methenyltetrahydrofolate => 5,10-Methylenetetrahydrofolate. 5,10-Methylenetetrahydrofolate + NADP+ <=> 5,10-Methenyltetrahydrofolate + NADPH (R01220, EC 1.5.1.5). Catalysed by methylenetetrahydrofolate dehydrogenase (NADP+) / methenyltetrahydrofolate cyclohydrolase: EAG08_12515.
  5,10-Methylenetetrahydrofolate => 5-Methyltetrahydrofolate. 5-Methyltetrahydrofolate + NAD+ <=> 5,10-Methylenetetrahydrofolate + NADH + H+ (R07168, EC 1.5.1.54). Catalysed by methylenetetrahydrofolate reductase (NADH): metF (EAG08_08530).
  Acetate => Acetyl-CoA. ATP + Acetate + CoA <=> AMP + Diphosphate + Acetyl-CoA (R00235, EC 6.2.1.1). Catalysed by acetyl-CoA synthetase: acs (EAG08_02280).

The pathway described above: Carbon fixation pathways in prokaryotes - Chryseobacterium sp. 3008163
KEGG pathway chrs00720
Class: Metabolism > Energy metabolism
